# Nitrogen cycle - Shewanella inventionis
KEGG pathway sinv01310
Organism: Shewanella inventionis (Prokaryotes > Bacteria > other Gammaproteobacteria > Shewanella)
The steps and any description are KEGG's general ones. This genome's genes are matched to them by orthology.
Class: Pathway map

Dissimilatory nitrate reduction, nitrate => ammonia (module M00530, complete in this genome)
Step 1: Nitrate => Nitrite. Nitrite + Acceptor + H2O <=> Nitrate + Reduced acceptor (R00798, EC 1.7.99.-). Catalysed by nitrate reductase / nitrite oxidoreductase, alpha subunit: K8B83_13040; nitrate reductase / nitrite oxidoreductase, beta subunit: narH (K8B83_13035); assimilatory nitrate reductase catalytic subunit: K8B83_15280; nitrate reductase gamma subunit: narI (K8B83_13025); nitrate reductase (cytochrome): napA (K8B83_15830), napA (K8B83_20455); nitrate reductase (cytochrome), electron transfer subunit: K8B83_15825, K8B83_20470. Alternatively: Nitrate + Hydroquinone <=> Nitrite + Quinone + H2O (R09497, EC 1.7.5.1). Catalysed by nitrate reductase / nitrite oxidoreductase, alpha subunit: K8B83_13040; nitrate reductase / nitrite oxidoreductase, beta subunit: narH; nitrate reductase gamma subunit: narI. Alternatively: 2 Ferrocytochrome + Nitrate <=> 2 Ferricytochrome + Nitrite + H2O (R03071, EC 1.9.6.1). Catalysed by nitrate reductase (cytochrome): napA.
Step 2: Nitrite => Ammonia. Ammonia + 3 NAD+ + 2 H2O <=> Nitrite + 3 NADH + 3 H+ (R00787, EC 1.7.1.15). Catalysed by nitrite reductase (NADH) large subunit: nirB (K8B83_15260); nitrite reductase (NADH) small subunit: nirD (K8B83_15255). Alternatively: Ammonia + 2 H2O + 6 Ferricytochrome c <=> Nitrite + 6 Ferrocytochrome c + 6 H+ (R05712, EC 1.7.2.2). Catalysed by nitrite reductase (cytochrome c-552): K8B83_18715, nrfA (K8B83_19765).

Further reactions
  Nitric oxide => Nitrous oxide. 2 Nitric oxide + 2 Ferrocytochrome c + 2 H+ <=> Nitrous oxide + 2 Ferricytochrome c + H2O (R00294, EC 1.7.2.5). Catalysed by nitric oxide reductase subunit B: K8B83_06005.

Modules complete in this genome
  Dissimilatory nitrate reduction, nitrate => ammonia (M00530)
